One subsystem of SRR9220647.asm1 (Gibbons-Lab/2021_microbiome_course_data), a genome-scale metabolic model of an organism or community that the file does not name: 4 reactions and 3 genes.
The model file names no subsystems; reactions are grouped by the subsystem or pathway that their identifiers have in BiGG, VMH, KEGG or MetaCyc, so a group may be only a fragment of its pathway.

1. Malic enzyme (NAD), EC 1.1.1.38, 1.1.1.39
   L-Malate + NAD+ => CO2 + NADH + Pyruvate  (cytosol)
   Genes: k141_160_78
   Rhea 12653, 12654; KEGG R00214; MetaNetX MNXR101446

2. Malic enzyme (NADP), EC 1.1.1.40
   L-Malate + NADP+ => CO2 + NADPH + Pyruvate  (cytosol)
   Genes: k141_114_7 or k141_160_78
   Rhea 18253, 18254; KEGG R00216; MetaNetX MNXR101443

3. Inorganic diphosphatase, EC 3.6.1.1
   H2O + Diphosphate => H+ + 2 Phosphate  (cytosol)
   Genes: k141_166_35
   Rhea 24576, 24577; KEGG R00004; MetaNetX MNXR100808

4. Inorganic triphosphatase, EC 3.6.1.25
   H2O + Inorganic triphosphate => H+ + Phosphate + Diphosphate  (cytosol)
   Genes: k141_166_35
   Rhea 14157, 14158; KEGG R00138; MetaNetX MNXR103069

Subsystem: Anaplerotic Reactions